GCA_006742065.1 (dienerlab/2026_strain_course): ethylbenzene degradation (anaerobic)
Organism: an organism or community that the file does not name
19 reactions and 1 gene.

1. Succinyl-CoA:acetyl-CoA C-acyltransferase, EC 2.3.1.16, 2.3.1.9
   CoA + 3-Oxoadipyl-CoA => Acetyl-CoA + Succinyl-CoA  (cytosol)
   Genes: AP019716_1_414
   KEGG R00829; MetaNetX MNXR94967

2. acetyl-CoA:propanoyl-CoA 2-C-acetyltransferase, EC 2.3.1.16, 2.3.1.9
   Acetyl-CoA + Propionyl-CoA <=> CoA + 2-Methylacetoacetyl-CoA  (cytosol)
   Genes: AP019716_1_414
   KEGG R00927; MetaNetX MNXR95195

3. butanoyl-CoA:acetyl-CoA C-butanoyltransferase, EC 2.3.1.16, 2.3.1.9
   Acetyl-CoA + Butyryl-CoA <=> CoA + 3-Oxohexanoyl-CoA  (cytosol)
   Genes: AP019716_1_414
   KEGG R01177; MetaNetX MNXR95196

4. Octanoyl-CoA:acetyl-CoA C-acyltransferase, EC 2.3.1.16, 2.3.1.9
   Acetyl-CoA + Octanoyl-CoA <=> CoA + 3-Oxodecanoyl-CoA  (cytosol)
   Genes: AP019716_1_414
   KEGG R03778; MetaNetX MNXR95198

5. myristoyl-CoA:acetylCoA C-myristoyltransferase, EC 2.3.1.16, 2.3.1.9
   Acetyl-CoA + Myristoyl-CoA <=> CoA + 3-Oxopalmitoyl-CoA  (cytosol)
   Genes: AP019716_1_414
   KEGG R03991; MetaNetX MNXR95203

6. Decanoyl-CoA:acetyl-CoA C-acyltransferase, EC 2.3.1.16, 2.3.1.9
   Acetyl-CoA + Decanoyl-CoA <=> CoA + 3-Oxododecanoyl-CoA  (cytosol)
   Genes: AP019716_1_414
   KEGG R04742; MetaNetX MNXR95200

7. Hexanoyl-CoA:acetyl-CoA C-acyltransferase, EC 2.3.1.16, 2.3.1.9
   Acetyl-CoA + Hexanoyl-CoA <=> CoA + 3-Oxooctanoyl-CoA  (cytosol)
   Genes: AP019716_1_414
   KEGG R04747; MetaNetX MNXR109092

8. rxn03796, EC 2.3.1.16, 2.3.1.9
   CoA + Benzoyl acetyl-CoA <=> H+ + Acetyl-CoA + Benzoyl-CoA  (cytosol)
   Genes: AP019716_1_414
   KEGG R05506; MetaNetX MNXR109642

9. Acyl-CoA:acetyl-CoA C-acyltransferase, EC 2.3.1.16, 2.3.1.9
   Acetyl-CoA + Acyl-CoA <=> CoA + 3-Oxoacyl-CoA  (cytosol)
   Genes: AP019716_1_414
   KEGG R00391; MetaNetX MNXR100928

10. Lauroyl-CoA:acetyl-CoA C-acyltransferase, EC 2.3.1.16, 2.3.1.9
   Acetyl-CoA + Lauroyl-CoA <=> CoA + 3-Oxotetradecanoyl-CoA  (cytosol)
   Genes: AP019716_1_414
   KEGG R03858; MetaNetX MNXR95201

11. rxn07681, EC 2.3.1.16, 2.3.1.9
   Acetyl-CoA + OPC6-CoA <=> CoA + 3-Oxo-OPC8-CoA  (cytosol)
   Genes: AP019716_1_414
   KEGG R07891; MetaNetX MNXR111474

12. rxn07685, EC 2.3.1.16, 2.3.1.9
   Acetyl-CoA + OPC4-CoA <=> CoA + 3-Oxo-OPC6-CoA  (cytosol)
   Genes: AP019716_1_414
   KEGG R07895; MetaNetX MNXR111478

13. rxn07689, EC 2.3.1.16, 2.3.1.9
   Acetyl-CoA + (+)-7-Isojasmonic acid CoA <=> CoA + 3-Oxo-OPC4-CoA  (cytosol)
   Genes: AP019716_1_414
   KEGG R07899; MetaNetX MNXR111482

14. rxn07727, EC 2.3.1.16, 2.3.1.9
   Acetyl-CoA + (4Z,7Z,10Z,13Z,16Z,19Z)-Docosahexaenoyl-CoA <=> CoA + (6Z,9Z,12Z,15Z,18Z,21Z)-3-Oxotetracosahexa-6,9,12,15,18,21-enoyl-CoA  (cytosol)
   Genes: AP019716_1_414
   KEGG R07937; MetaNetX MNXR111520

15. rxn07743, EC 2.3.1.16, 2.3.1.9
   Acetyl-CoA + (4Z,7Z,10Z,13Z,16Z)-Docosapentaenoyl-CoA <=> CoA + (6Z,9Z,12Z,15Z,18Z)-3-Oxotetracosapenta-6,9,12,15,18-enoyl-CoA  (cytosol)
   Genes: AP019716_1_414
   KEGG R07953; MetaNetX MNXR111536

16. 7-methyl-3-oxo-6-octenoyl-CoA:acetyl-CoA C-acyltransferase, EC 2.3.1.16, 2.3.1.9
   CoA + 7-Methyl-3-oxo-6-octenoyl-CoA <=> Acetyl-CoA + 5-Methylhex-4-enoyl-CoA  (cytosol)
   Genes: AP019716_1_414
   KEGG R08091; MetaNetX MNXR111670

17. 3-methylcrotonyl-CoA:acetyl-CoA C-acyltransferase, EC 2.3.1.16, 2.3.1.9
   CoA + 5-Methyl-3-oxo-4-hexenoyl-CoA <=> H+ + Acetyl-CoA + Dimethylacryloyl-CoA  (cytosol)
   Genes: AP019716_1_414
   KEGG R08095; MetaNetX MNXR111674

18. acetyl-CoA C-acyltransferase, putative / 3-ketoacyl-CoA thiolase, putative, EC 2.3.1.16, 2.3.1.9
   CoA + 3alpha,7alpha-Dihydroxy-5beta-24-oxocholestanoyl-CoA => Propionyl-CoA + Chenodeoxyglycocholoyl-CoA  (cytosol)
   Genes: AP019716_1_414

19. 3-ketoacyl-CoA thiolase, EC 2.3.1.16, 2.3.1.9
   CoA + 3-Oxostearoyl-CoA => H+ + Acetyl-CoA + Palmitoyl-CoA  (cytosol)
   Genes: AP019716_1_414